Purine synthesis in Helicobacter pylori Sat464
Subsystem of AGORA2 Helicobacter pylori Sat464, a genome-scale metabolic model of Helicobacter pylori Sat464, version 2.01. It holds 11 reactions and 6 genes.
Reactions are grouped by the subsystem they have in other AGORA2 strains.

reaction | equation | compartment | EC | gene rule | PMID
adenylsuccinate lyase | N6-(1,2-Dicarboxyethyl)-AMP <-> AMP + Fumarate | cytoplasm | 4.3.2.2 | HPSAT_RS05190 or WP_000893911.1 or HPSAT_RS05190 or WP_000893911.1 | -
adenylosuccinate lyase | (S)-2-[5-Amino-1-(5-phospho-D-ribosyl)imidazole-4-carboxamido]succinate <-> 5-Amino-1-(5-Phospho-D-ribosyl)imidazole-4-carboxamide + Fumarate | cytoplasm | 4.3.2.2 | WP_000893911.1 or HPSAT_RS05190 or HPSAT_RS05190 or WP_000893911.1 | -
Phosphoribosylaminoimidazolecarboxamide Formyltransferase | 10-Formyltetrahydrofolate + 5-Amino-1-(5-Phospho-D-ribosyl)imidazole-4-carboxamide <-> 5-Formamido-1-(5-phospho-D-ribosyl)imidazole-4-carboxamide + 5,6,7,8-Tetrahydrofolate | cytoplasm | 2.1.2.3 | - | -
IMP Cyclohydrolase | H2O + IMP <-> 5-Formamido-1-(5-phospho-D-ribosyl)imidazole-4-carboxamide | cytoplasm | 2.1.2.3, 3.5.4.10 | - | -
Glutamine Phosphoribosyldiphosphate Amidotransferase | L-glutamine + H2O + 5-Phospho-alpha-D-ribose 1-diphosphate -> L-glutamate + Diphosphate + 5-Phospho-beta-D-ribosylamine | cytoplasm | 2.4.2.14 | WP_000658950.1 or HPSAT_RS06045 | -
phosphoribosylglycinamide synthetase | ATP + Glycine + 5-Phospho-beta-D-ribosylamine -> ADP + N1-(5-Phospho-D-ribosyl)glycinamide + H+ + phosphate | cytoplasm | 6.3.4.13 | 794851.3.1175.peg | -
phosphoribosylglycinamide formyltransferase, irreversible | 10-Formyltetrahydrofolate + N1-(5-Phospho-D-ribosyl)glycinamide -> N2-Formyl-N1-(5-phospho-D-ribosyl)glycinamide + H+ + 5,6,7,8-Tetrahydrofolate | cytoplasm | 2.1.2.2 | - | -
Phosphoribosylformylglycinamidine Synthase | ATP + N2-Formyl-N1-(5-phospho-D-ribosyl)glycinamide + L-glutamine + H2O -> ADP + 2-(Formamido)-N1-(5-phospho-D-ribosyl)acetamidine + L-glutamate + H+ + phosphate | cytoplasm | 6.3.5.3 | - | -
phosphoribosylaminoimidazole synthase | ATP + 2-(Formamido)-N1-(5-phospho-D-ribosyl)acetamidine -> ADP + 5-amino-1-(5-phospho-D-ribosyl)imidazole + 2 H+ + phosphate | cytoplasm | 6.3.3.1 | 794851.3.1064_11.peg | -
Phosphoribosylaminoimidazole carboxylase | 5-amino-1-(5-phospho-D-ribosyl)imidazole + ATP + Bicarbonate -> 5-amino-1-(5-phospho-D-ribosyl)imidazole-4-carboxylate + ADP + H+ + phosphate | cytoplasm | 4.1.1.21 | - | -
phosphoribosylaminoimidazolesuccinocarboxamide synthase | 5-amino-1-(5-phospho-D-ribosyl)imidazole-4-carboxylate + L-aspartate + ATP -> (S)-2-[5-Amino-1-(5-phospho-D-ribosyl)imidazole-4-carboxamido]succinate + ADP + H+ + phosphate | cytoplasm | 6.3.2.6 | - | -

Genes: HPSAT_RS05190, WP_000893911.1, WP_000658950.1, HPSAT_RS06045, 794851.3.1175.peg, 794851.3.1064_11.peg